Chloroalkane and chloroalkene degradation in Culturomica massiliensis (metagenomic species pangenome msp_0184)
Subsystem of Gut microbiome atlas model msp_0184, a genome-scale metabolic model of Culturomica massiliensis (metagenomic species pangenome msp_0184). It holds 3 reactions.
The model file names no subsystems; reactions are grouped by the subsystem or pathway that their identifiers have in BiGG, VMH, KEGG or MetaCyc, so a group may be only a fragment of its pathway.

1. rxn06926, EC 1.18.6.1
   H2O + ATP + H+ + Ethyne + Reducedferredoxin <=> ADP + Phosphate + Ethylene + Oxidizedferredoxin  (cytosol)

2. trans-3-Chloro-2-propene-1-ol:NAD+ oxidoreductase, EC 1.1.1.1
   NAD + trans-3-Chloro-2-propene-1-ol <=> NADH + H+ + 3-Chloroallyl aldehyde  (cytosol)

3. cis-3-Chloro-2-propene-1-ol:NAD+ oxidoreductase, EC 1.1.1.1
   NAD + cis-3-Chloro-2-propene-1-ol <=> NADH + H+ + cis-3-Chloroallyl aldehyde  (cytosol)